6-hydroxymethyl-dihydropterin diphosphate biosynthesis II (Methanocaldococcus) in Phascolarctobacterium succinatutens
Subsystem of 626940.0 (lanl/friendlyNets), a genome-scale metabolic model of Phascolarctobacterium succinatutens. It holds 3 reactions.
The model file names no subsystems; reactions are grouped by the subsystem or pathway that their identifiers have in BiGG, VMH, KEGG or MetaCyc, so a group may be only a fragment of its pathway.

1. GTP cyclohydrolase IV (rxn20834_c0), EC 3.5.4.39
   H2O + GTP -> PPi + Formate + 2 H+ + (4R)-4-[(S)-(2-amino-4-oxo-3,4,7,8-tetrahydropteridin-6-yl)(hydroxy)methyl]-1,3,2-dioxaphospholan-2-olate 2-oxide  (cytosol)

2. 7,8-dihydroneopterin 2',3'-cyclic phosphate 2'-phosphodiesterase (rxn22816_c0)
   (4R)-4-[(S)-(2-amino-4-oxo-3,4,7,8-tetrahydropteridin-6-yl)(hydroxy)methyl]-1,3,2-dioxaphospholan-2-olate 2-oxide + H2O -> (1S,2R)-1-(2-amino-4-oxo-3,4,7,8-tetrahydropteridin-6-yl)-1,3-dihydroxypropan-2-yl phosphate + H+  (cytosol)

3. RXN-12358 (rxn22817_c0), EC 3.6.1.-
   H2O + (1S,2R)-1-(2-amino-4-oxo-3,4,7,8-tetrahydropteridin-6-yl)-1,3-dihydroxypropan-2-yl phosphate -> Phosphate + Dihydroneopterin  (cytosol)